One subsystem of Path2Models BMID000000140576, a genome-scale metabolic model of Salmonella typhimurium (strain ATCC 68169 / UK-1): 2 reactions and 2 genes.
The model assigns no subsystems; reactions are grouped by the KEGG pathway of their KEGG reaction, so a group may be only a fragment of its pathway. Arrows are two-way because the pipeline did not curate directions.

reaction | equation | compartment | EC | gene rule | PMID
trans-2-Methyl-5-isopropylhexa-2,5-dienoyl-CoA hydro-lyase | 3-Hydroxy-2,6-dimethyl-5-methylene-heptanoyl-CoA ⇌ trans-2-Methyl-5-isopropylhexa-2,5-dienoyl-CoA + H2O | intracellular | 4.2.1.17 | STMUK_2418 or STMUK_3967 | -
cis-2-Methyl-5-isopropylhexa-2,5-dienoyl-CoA hydro-lyase | 3-Hydroxy-2,6-dimethyl-5-methylene-heptanoyl-CoA ⇌ cis-2-Methyl-5-isopropylhexa-2,5-dienoyl-CoA + H2O | intracellular | 4.2.1.17 | STMUK_2418 or STMUK_3967 | -

Subsystem: Limonene and pinene degradation